One subsystem of Blautia hydrogenotrophica DSM 10507 (MGXlab/DNNGIOR), a genome-scale metabolic model of Blautia hydrogenotrophica DSM 10507: 15 reactions and 20 genes.

1. Carbamoyl-Phosphate Synthase (Glutamine-Hydrolysing), EC 6.3.5.5
   2 ATP + L-glutamine + H2O + Bicarbonate => 2 ADP + Carbamoyl phosphate + L-glutamate(1-) + 2 H+ + phosphate  (cytoplasm)
   Genes: (476272.5.peg.2705 and 476272.5.peg.2706) or 476272.5.peg.650

2. aspartate carbamoyltransferase, EC 2.1.3.2
   L-aspartate(1-) + Carbamoyl phosphate => N-Carbamoyl-L-aspartate + H+ + phosphate  (cytoplasm)
   Genes: 476272.5.peg.703

3. Dihydroorotase, EC 3.5.2.3
   (S)-dihydroorotate + H2O <=> N-Carbamoyl-L-aspartate + H+  (cytoplasm)
   Genes: 476272.5.peg.1955 or 476272.5.peg.2049

4. CTP Synthase (Glutamine), EC 6.3.4.2
   ATP + L-glutamine + H2O + UTP => ADP + CTP + L-glutamate(1-) + 2 H+ + phosphate  (cytoplasm)
   Genes: 476272.5.peg.513 or 476272.5.peg.692

5. dihydoorotic acid dehydrogenase (quinone8)
   (S)-dihydroorotate + Ubiquinone-8 => Orotate + Ubiquinol-8  (cytoplasm)
   Genes: 476272.5.peg.2051 and 476272.5.peg.2052

6. Orotidine-5-phosphate pyrophosphate phosphoribosyltransferase
   Orotate + 5-Phospho-alpha-D-ribose 1-diphosphate => Orotidine 5-phosphate + Diphosphate  (cytoplasm)
   Genes: 476272.5.peg.2054

7. Orotidine-5-Phosphate Decarboxylase, EC 4.1.1.23
   H+ + Orotidine 5-phosphate => CO2 + UMP  (cytoplasm)
   Genes: 476272.5.peg.2050

8. dihydroorotic acid (menaquinone-8)
   (S)-dihydroorotate + Menaquinone 8 => Menaquinol 8 + Orotate  (cytoplasm)
   Genes: 476272.5.peg.2051 and 476272.5.peg.2052

9. Fumarate dependent DHORD, EC 1.3.98.1
   (S)-dihydroorotate + Fumarate => Orotate + Succinate  (cytoplasm)

10. (S)-Dihydroorotateoxygen oxidoreductase, EC 1.3.99.11
   (S)-dihydroorotate + O2 => Hydrogen peroxide + Orotate  (cytoplasm)
   Genes: 476272.5.peg.2051 and 476272.5.peg.2052

11. Uridine Kinase (ATP:Uridine), EC 2.7.1.213, 2.7.1.48
   ATP + Uridine => ADP + H+ + UMP  (cytoplasm)
   Genes: 476272.5.peg.2544

12. uridine kinase (GTP:Uridine), EC 2.7.1.48
   GTP + Uridine => GDP + H+ + UMP  (cytoplasm)
   Genes: 476272.5.peg.2544

13. Urik3, EC 2.7.1.48
   ITP(3-) + Uridine => H+ + IDP(3-) + UMP  (cytoplasm)
   Genes: 476272.5.peg.2544

14. uridine kinase (dTTP:Uridine)
   dTTP + Uridine => dTDP + H+ + UMP  (cytoplasm)

15. yUMP synthetase
   alpha-D-Ribose 5-phosphate + uracil <=> H2O + Pseudouridine 5-phosphate  (cytoplasm)
   Genes: (476272.5.peg.1023 and 476272.5.peg.729) or (476272.5.peg.1726 and 476272.5.peg.246 and 476272.5.peg.2489) or (476272.5.peg.200 and 476272.5.peg.246 and 476272.5.peg.2489) or (476272.5.peg.246 and 476272.5.peg.2489 and 476272.5.peg.520)

Genes: 476272.5.peg.703, 476272.5.peg.2705, 476272.5.peg.2706, 476272.5.peg.650, 476272.5.peg.513, 476272.5.peg.692, 476272.5.peg.2051, 476272.5.peg.2052, 476272.5.peg.1955, 476272.5.peg.2049, 476272.5.peg.2050, 476272.5.peg.2054, 476272.5.peg.2544, 476272.5.peg.1023, 476272.5.peg.729, 476272.5.peg.1726, 476272.5.peg.246, 476272.5.peg.2489, 476272.5.peg.200, 476272.5.peg.520

Subsystem: Pyrimidine synthesis